AGORA2 Salmonella enterica subsp enterica serovar Hadar str 2011K 0112: Reactions with no subsystem
Organism: Salmonella enterica subsp enterica serovar Hadar str 2011K 0112
32 reactions and 22 genes.

1. ATP synthase (four protons for one ATP), periplasmatic (ATPS4pp)
   ADP [cytosol] + 4 H+ [periplasm] + phosphate [cytosol] → ATP [cytosol] + H2O [cytosol] + 3 H+ [cytosol]

2. cytochrome oxidase bd (ubiquinol-8: 2 protons), periplasmatic (CYTBDpp)
   2 H+ [cytosol] + 0.5 O2 [cytosol] + Ubiquinol-8 [cytosol] → H2O [cytosol] + 2 H+ [periplasm] + Ubiquinone-8 [cytosol]

3. formate dehydrogenase (quinone-8: 2 protons), periplasmatic (FDH2pp)
   Formate [cytosol] + 3 H+ [cytosol] + Ubiquinone-8 [cytosol] → CO2 [cytosol] + 2 H+ [periplasm] + Ubiquinol-8 [cytosol]

4. Fe2 NAD oxidoreductase (FE2DH)
   2 Fe2+ + H+ + NAD+ ⇌ 2 Fe3+ + NADH  (cytosol)
   Genes: B388_RS0112100

5. bio1
   0.0079397 10-Formyltetrahydrofolate + 0.0079397 2-Demethylmenaquinone 8 + 0.0079397 5-Methyltetrahydrofolate + 0.0079397 acyl carrier protein + 0.0018061 Peptidoglycan polymer (n subunits) + 0.0079397 Adenosylcobalamin + 0.26756 L-alanine + 0.0079397 S-Adenosyl-L-methionine + 0.1934 L-arginine + 0.14833 L-asparagine + 0.14833 L-aspartate + 41.2914 ATP + 0.0079397 calcium(2+) + 0.0079397 Chloride + 0.0085871 cardiolipin (tetraoctadecanoyl, n-C18:0) + 0.0085871 cardiolipin (14-methyl-hexadecanoyl, anteiso-C17) + 0.0085871 cardiolipin (15-methyl-hexadecanoyl, iso-C17) + 0.0079397 CoA + 0.0079397 Co2+ + 0.025039 core oligosaccharide lipid A + 0.026124 CTP + 0.0079397 Cu2+ + 0.056954 L-cysteine + 0.012845 dATP + 0.014028 dCTP + 0.014028 dGTP + DNA replication + 0.02504 dTDP-L-rhamnose + 0.012845 dTTP + 0.0079397 FAD + 0.0079397 Fe2+ + 0.0079397 Fe3+ + 0.261 L-glutamine + 0.261 L-glutamate + 0.40933 Glycine + 0.0079397 Reduced glutathione + 0.042403 GTP + 41.257 H+ + 0.081948 L-histidine + 0.27043 L-isoleucine + 0.0079397 potassium + 0.02504 KDO(2)-lipid IV(A) with laurate + 0.34746 L-leucine + 0.3237 L-lysine + 0.1135 L-methionine + 0.0079397 magnesium + 0.0079397 Mn2+ + 0.0079397 Menaquinone 8 + 0.0079397 NAD+ + 0.0079397 NADP+ + 0.0085871 phosphatidylethanolamine (dioctadecanoyl, n-C18:0) + 0.0085871 Phosphatidylethanolamine (14-methyl-hexadecanoyl, anteiso-C17) + 0.0085871 Phosphatidylethanolamine (15-methyl-hexadecanoyl, iso-C17) + 0.0085871 Phosphatidylglycerol (dioctadecanoyl, n-C18:0) + 0.0085871 Phosphatidylglycerol (14-methyl-hexadecanoyl, anteiso-C17) + 0.0085871 Phosphatidylglycerol (15-methyl-hexadecanoyl, iso-C17) + 0.17619 L-phenylalanine + 0.0079397 Protoheme + 0.16103 L-proline + Protein biosynthesis + 0.0079397 Putrescine + 0.0079397 Pyridoxal 5-phosphate + 0.0079397 Ubiquinone-8 + 0.0079397 Riboflavin + RNA transcription + 0.21675 L-serine + 0.0079397 Siroheme + 0.0079397 sulfate + 0.0079397 Spermidine + 0.0079397 5,6,7,8-Tetrahydrofolate + 0.0079397 Thiamine diphosphate + 0.18684 L-threonine + 0.054496 L-tryptophan + 0.11104 L-tyrosine + 0.0018061 Undecaprenyl diphosphate + 0.028225 UTP + 0.30772 L-valine + 0.0079397 Zinc → 0.0072242 Peptidoglycan polymer (n-1 subunits) + 41.257 ADP + 0.0079397 apoprotein + Produced biomass + 0.0079397 Cobinamide + 0.0079397 5,6-Dimethylbenzimidazole + 45.354 H2O + 41.2491 phosphate + 0.18489 Diphosphate  (cytosol)

6. flavin reductase (NAD) (FLVRx), EC 1.5.1.36, 1.5.1.41
   H+ + NADH + Riboflavin → NAD+ + Reduced riboflavin  (cytosol)
   Genes: B388_RS0104595

7. frdo (FRDO), EC 1.18.1.2
   Reduced ferredoxin + NADP+ → Oxidized ferredoxin + H+ + NADPH  (cytosol)
   Genes: B388_RS0115725 or WP_000796303.1

8. hydrogenase (ubiquinone-8: 2 protons), periplasmatic (HYD1pp)
   Hydrogen [cytosol] + 2 H+ [cytosol] + Ubiquinone-8 [cytosol] → 2 H+ [periplasm] + Ubiquinol-8 [cytosol]

9. NADH dehydrogenase (ubiquinone-8 ) (NADH5), EC 1.6.5.3
   H+ + NADH + Ubiquinone-8 → NAD+ + Ubiquinol-8  (cytosol)
   Genes: B388_RS0108890 or WP_000211053.1

10. NADH dehydrogenase (ubiquinone-8 & 3.5 protons), periplasmatic (NADH6pp)
   4.5 H+ [cytosol] + NADH [cytosol] + Ubiquinone-8 [cytosol] → 3.5 H+ [periplasm] + NAD+ [cytosol] + Ubiquinol-8 [cytosol]

11. Nitrate reductase (Ubiquinol-8), periplasmatic (NO3R1pp)
   2 H+ [cytosol] + Nitrate [cytosol] + Ubiquinol-8 [cytosol] → H2O [cytosol] + 2 H+ [periplasm] + Nitrite [cytosol] + Ubiquinone-8 [cytosol]

12. Cytochrome c nitrite reductase (NTRIR5), EC 1.7.2.2
   6 Ferricytochrome c + 2 H2O + Ammonium ⇌ 6 Ferrocytochrome C + 8 H+ + Nitrite  (cytosol)
   Genes: B388_RS0102965

13. Respiratory nitrate reductase, periplasmic (Ubiquinol), periplasmatic (NO3rPuqpp)
   Nitrate [periplasm] + Ubiquinol-8 [cytosol] → H2O [periplasm] + Nitrite [periplasm] + Ubiquinone-8 [cytosol]

14. Ammonia-forming cytochrome c nitrite reductase, periplasmic (Menaquinol), periplasmatic (NO2rPmqpp)
   2 H+ [periplasm] + 3 Menaquinol 8 [cytosol] + Nitrite [periplasm] → 2 H2O [periplasm] + 3 Menaquinone 8 [cytosol] + Ammonium [periplasm]

15. Hydrogenase (menaquinone8: 2 protons), periplasmatic (HYD2pp)
   Hydrogen [cytosol] + 2 H+ [cytosol] + Menaquinone 8 [cytosol] → 2 H+ [periplasm] + Menaquinol 8 [cytosol]

16. Cytochrome oxidase, proton pump (Menaquinol), periplasmatic (CYOmqpp)
   4 H+ [cytosol] + Menaquinol 8 [cytosol] + 0.5 O2 [cytosol] → H2O [cytosol] + 4 H+ [periplasm] + Menaquinone 8 [cytosol]

17. NADH dehydrogenase (menaquinone-8 & 0 protons) (NADH10), EC 1.6.5.3
   H+ + Menaquinone 8 + NADH → Menaquinol 8 + NAD+  (cytosol)
   Genes: WP_000211053.1 or B388_RS0108890

18. cytochrome oxidase bd (menaquinol-8: 2 protons), periplasmatic (CYTBD2pp)
   2 H+ [cytosol] + Menaquinol 8 [cytosol] + 0.5 O2 [cytosol] → H2O [cytosol] + 2 H+ [periplasm] + Menaquinone 8 [cytosol]

19. Dimethyl sulfoxide reductase (Menaquinol 8) (DMSOR1), EC 1.8.5.3
   Dimethyl sulfoxide + Menaquinol 8 → Dimethyl sulfide + H2O + Menaquinone 8  (cytosol)
   Genes: (B388_RS0122410 or B388_RS0102800) and (B388_RS0122415 or B388_RS0102805 or B388_RS0111615) and (B388_RS0102795 or B388_RS0122405 or B388_RS0111605)

20. Dimethyl sulfoxide reductase (Menaquinol), periplasmatic (DMSORmqpp)
   Dimethyl sulfoxide [periplasm] + Menaquinol 8 [cytosol] → Dimethyl sulfide [periplasm] + H2O [periplasm] + Menaquinone 8 [cytosol]

21. Nitrate reductase (Menaquinol-8), periplasmatic (NO3R2pp)
   2 H+ [cytosol] + Menaquinol 8 [cytosol] + Nitrate [cytosol] → H2O [cytosol] + 2 H+ [periplasm] + Menaquinone 8 [cytosol] + Nitrite [cytosol]

22. Respiratory nitrate reductase, periplasmic (Menaquinol), periplasmatic (NO3rPmqpp)
   Menaquinol 8 [cytosol] + Nitrate [periplasm] → H2O [periplasm] + Menaquinone 8 [cytosol] + Nitrite [periplasm]

23. Ammonia-forming cytochrome c nitrite reductase, periplasmic (Ubiquinol), periplasmatic (NO2rPuqpp)
   2 H+ [periplasm] + Nitrite [periplasm] + 3 Ubiquinol-8 [cytosol] → 2 H2O [periplasm] + Ammonium [periplasm] + 3 Ubiquinone-8 [cytosol]

24. Trimethylamine N-oxide reductase (menaquinol 8) (TMAOR1), EC 1.6.6.9
   H+ + Menaquinol 8 + Trimethylamine N-oxide → H2O + Menaquinone 8 + trimethylamine  (cytosol)
   Genes: (B388_RS0122415 or B388_RS0102805 or B388_RS0111615) and (B388_RS0122410 or B388_RS0102800) and (B388_RS0102795 or B388_RS0122405 or B388_RS0111605)

25. Trimethylamine N-oxide reductase menaquinol 8 (extracellular) irreversible, periplasmatic (TMAOR1epp)
   H+ [periplasm] + Menaquinol 8 [cytosol] + Trimethylamine N-oxide [periplasm] → H2O [periplasm] + Menaquinone 8 [cytosol] + trimethylamine [periplasm]

26. Trimethylamine N-oxide reductase demethylmenaquinol 8 (extracellular), periplasmatic (TMAOR2epp)
   2-Demethylmenaquinol 8 [cytosol] + H+ [periplasm] + Trimethylamine N-oxide [periplasm] ⇌ 2-Demethylmenaquinone 8 [cytosol] + H2O [periplasm] + trimethylamine [periplasm]

27. Hydrogenase (Demethylmenaquinone-8: 2 protons) (HYD3), EC 1.12.99.6
   2-Demethylmenaquinone 8 + Hydrogen → 2-Demethylmenaquinol 8  (cytosol)
   Genes: (B388_RS0106720 or B388_RS0110860 or B388_RS0116930) and (B388_RS0110865 or B388_RS0106705 or B388_RS0116935)

28. Dimethyl sulfoxide reductase (Demethylmenaquinol 8) (DMSOR2), EC 1.8.5.3
   2-Demethylmenaquinol 8 + Dimethyl sulfoxide → 2-Demethylmenaquinone 8 + Dimethyl sulfide + H2O  (cytosol)
   Genes: (B388_RS0102800 or B388_RS0122410) and (B388_RS0102805 or B388_RS0111615 or B388_RS0122415) and (B388_RS0111605 or B388_RS0102795 or B388_RS0122405)

29. NADH dehydrogenase (demethylmenaquinone-8 & 0 protons) (NADH9), EC 1.6.5.3
   2-Demethylmenaquinone 8 + H+ + NADH → 2-Demethylmenaquinol 8 + NAD+  (cytosol)
   Genes: WP_000211053.1 or B388_RS0108890

30. Dimethyl sulfoxide reductase (2-demethylmenaquinone), periplasmatic (DMSORdmqpp)
   2-Demethylmenaquinol 8 [cytosol] + Dimethyl sulfoxide [periplasm] → 2-Demethylmenaquinone 8 [cytosol] + Dimethyl sulfide [periplasm] + H2O [periplasm]

31. Trimethylamine N-oxide reductase (demethylmenaquinol 8) (TMAOR2), EC 1.6.6.9
   2-Demethylmenaquinol 8 + H+ + Trimethylamine N-oxide → 2-Demethylmenaquinone 8 + H2O + trimethylamine  (cytosol)
   Genes: (B388_RS0111605 or B388_RS0102795 or B388_RS0122405) and (B388_RS0122415 or B388_RS0102805 or B388_RS0111615) and (B388_RS0122410 or B388_RS0102800)

32. sn-glycerol 3-phosphate:quinone oxidoreductase (SNG3PQOR)
   Glycerol 3-phosphate + Chinone ⇌ Dihydroxyacetone phosphate + Hydroquinone  (cytosol)
   Genes: WP_000448178.1